Path2Models BMID000000141757: Lipoic acid metabolism
Organism: Lactobacillus salivarius (strain UCC118)
2 reactions and 2 genes.
The model assigns no subsystems; reactions are grouped by the KEGG pathway of their KEGG reaction, so a group may be only a fragment of its pathway. Arrows are two-way because the pipeline did not curate directions.

reaction | equation | compartment | EC | gene rule | PMID
R07771 | AMP + a [lipoyl-carrier protein] N6-lipoyl-L-lysine <-> lipoyl-AMP(1-) + apoprotein | intracellular | 2.7.7.63 | LSL_0157 | -
ATP:lipoate adenylyltransferase | H(+) + lipoate + ATP <-> diphosphate(3-) + lipoyl-AMP(1-) | intracellular | 2.7.7.63 | LSL_0157 or MetaCyc_GJDJ_164_MONOMER | -